One subsystem of 1232428.0 (lanl/friendlyNets), a genome-scale metabolic model of Megasphaera massiliensis: 9 reactions and 7 genes.
The model file names no subsystems; reactions are grouped by the subsystem or pathway that their identifiers have in BiGG, VMH, KEGG or MetaCyc, so a group may be only a fragment of its pathway.

reaction | equation | compartment | EC | gene rule | PMID
ATP:4-amino-5-hydroxymethyl-2-methylpyrimidine 5-phosphotransferase | Toxopyrimidine + ATP -> 4-Amino-5-phosphomethyl-2-methylpyrimidine + ADP + H+ | cytosol | 2.7.1.49 | UBS52525.1 | -
ATP:4-amino-2-methyl-5-phosphomethylpyrimidine phosphotransferase | ATP + H+ + 4-Amino-5-phosphomethyl-2-methylpyrimidine -> ADP + 4-Amino-2-methyl-5-diphosphomethylpyrimidine | cytosol | 2.7.4.7 | UBS52525.1 | -
2-methyl-4-amino-5-hydroxymethylpyrimidine-diphosphate:4-methyl-5-(2-phosphoethyl)-thiazole 2-methyl-4-aminopyridine-5-methenyltransferase | 4-Methyl-5--2-phosphoethyl-thiazole + 4-Amino-2-methyl-5-diphosphomethylpyrimidine -> Thiamine phosphate + PPi | cytosol | 2.5.1.3 | UBS53552.1 | -
ATP:thiamin-phosphate phosphotransferase | ATP + H+ + Thiamine phosphate -> ADP + TPP | cytosol | 2.7.4.16 | UBS53372.1 | -
thiamine-phosphate diphosphorylase | 2 H+ + 4-Amino-2-methyl-5-diphosphomethylpyrimidine + 2-(2-Carboxy-4-methylthiazol-5-yl)ethyl phosphate -> CO2 + PPi + Thiamine phosphate | cytosol | 2.5.1.3 | UBS53552.1 | -
thiC (gene name) | S-Adenosyl-L-methionine + AIR <-> CO + Formate + L-Methionine + H+ + 4-Amino-5-phosphomethyl-2-methylpyrimidine + 5'-Deoxyadenosine | cytosol | 4.1.99.17 | UBS54132.1 | -
ATP:4-methyl-5-(2-hydroxyethyl)-thiazole 2-phosphotransferase | 4-Methyl-5--2-hydroxyethyl-thiazole + ATP -> ADP + H+ + 4-Methyl-5--2-phosphoethyl-thiazole | cytosol | 2.7.1.50 | UBS53527.1 or UBS54640.1 | -
2-(2-carboxy-4-methylthiazol-5-yl)ethyl phosphate isomerase | (2R,5Z)-4-methyl-5-[2-(phosphonatooxy)ethylidene]-2,5-dihydro-1,3-thiazole-2-carboxylate -> 2-(2-Carboxy-4-methylthiazol-5-yl)ethyl phosphate | cytosol | 5.3.99.10 | UBS53026.1 | -
1-Deoxy-D-xylulose-5-phosphate pyruvate-lyase (carboxylating) | Pyruvate + H+ + Glyceraldehyde3-phosphate -> CO2 + 1-deoxy-D-xylulose5-phosphate | cytosol | 2.2.1.7 | - | -

Subsystem: Thiamine metabolism